Clostridium_innocuum_HFG2 (aitorres2/Analysis-of-Metabolic-Interactions-in-a-Synthetic-Consortium-Including-Butyrogenic-Gut-Microbes): melatonin degradation II
Organism: [Clostridium] innocuum
18 reactions and 1 gene.

1. Tryptamine:oxygen oxidoreductase(deaminating)(flavin-containing) (rxn01564_c0), EC 1.4.3.4, 1.4.3.9
   H2O + O2 + Tryptamine => H2O2 + NH3 + Indoleacetaldehyde  (cytosol)
   Genes: contig_54_19085_18015
   KEGG R02173; MetaNetX MNXR104952

2. Tyramine:oxygen oxidoreductase(deaminating)(flavin-containing) (rxn01715_c0), EC 1.4.3.4, 1.4.3.9
   H2O + O2 + Tyramine => H2O2 + NH3 + 4-Hydroxyphenylacetaldehyde  (cytosol)
   Genes: contig_54_19085_18015
   KEGG R02382; MetaNetX MNXR104996

3. Aminoacetone:oxygen oxidoreductase(deaminating)(flavin-containing) (rxn01833_c0), EC 1.4.3.4, 1.4.3.9
   H2O + O2 + Aminoacetone => H2O2 + NH3 + 2-Oxopropanal  (cytosol)
   Genes: contig_54_19085_18015
   KEGG R02529; MetaNetX MNXR95149

4. 4-[(1R)-2-Amino-1-hydroxyethyl]-1,2-benzenediol:oxygen oxidoreductase(deaminating)(flavin-containing) (rxn01836_c0), EC 1.4.3.4, 1.4.3.9
   H2O + O2 + Arterenol => H2O2 + NH3 + 3,4-Dihydroxymandelaldehyde  (cytosol)
   Genes: contig_54_19085_18015
   KEGG R02532; MetaNetX MNXR94988

5. Phenethylamine:oxygen oxidoreductase (deaminating) (rxn01903_c0), EC 1.4.3.4, 1.4.3.9
   H2O + O2 + Phenethylamine => H2O2 + NH3 + alpha-Tolualdehyde  (cytosol)
   Genes: contig_54_19085_18015
   KEGG R02613; MetaNetX MNXR102461

6. 5-Hydroxytryptamine:oxygen oxidoreductase(deaminating)(flavin-containing) (rxn02081_c0), EC 1.4.3.4, 1.4.3.9
   H2O + O2 + Serotonin => H2O2 + NH3 + 5-Hydroxyindoleacetaldehyde  (cytosol)
   Genes: contig_54_19085_18015
   KEGG R02908; MetaNetX MNXR95082

7. 4-[(1R)-1-Hydroxy-2-(methylamino)ethyl]-1,2-benzenediol:oxygen oxidoreductase(deaminating)(flavin-containing) (rxn02087_c0), EC 1.4.3.4, 1.4.3.9
   H2O + O2 + L-Adrenaline => H2O2 + 3,4-Dihydroxymandelaldehyde + Methanamine  (cytosol)
   Genes: contig_54_19085_18015
   KEGG R02919; MetaNetX MNXR107825

8. N-Acetylputrescine:oxygen oxidoreductase(deaminating)(flavin-containing) (rxn02826_c0), EC 1.4.3.4, 1.4.3.9
   H2O + O2 + N-Acetylputrescine => H2O2 + NH3 + N4-Acetylaminobutanal  (cytosol)
   Genes: contig_54_19085_18015
   KEGG R04025; MetaNetX MNXR95900

9. 4-(2-Aminoethyl)-1,2-benzenediol:oxygen oxidoreductase(deaminating)(flavin-containing) (rxn02993_c0), EC 1.4.3.4, 1.4.3.9
   H2O + O2 + Dopamine => H2O2 + NH3 + Protocatechuatealdehyde  (cytosol)
   Genes: contig_54_19085_18015
   KEGG R04300; MetaNetX MNXR94989

10. N-Methylhistamine:oxygen oxidoreductase (deaminating) (copper-containing) (rxn03195_c0), EC 1.4.3.4, 1.4.3.9
   H2O + O2 + 3-Methylhistamine => H2O2 + NH3 + Methylimidazoleacetaldehyde  (cytosol)
   Genes: contig_54_19085_18015
   KEGG R04674; MetaNetX MNXR109037

11. 3-Methoxytyramine:oxygen oxidoreductase (deaminating) (copper-containing) (rxn03342_c0), EC 1.4.3.4, 1.4.3.9
   H2O + O2 + 3-Methoxytyramine => H2O2 + NH3 + 3-Methoxy-4-hydroxyphenylacetaldehyde  (cytosol)
   Genes: contig_54_19085_18015
   KEGG R04890; MetaNetX MNXR94931

12. L-Normetanephrine:oxygen oxidoreductase (deaminating) (copper-containing) (rxn03345_c0), EC 1.4.3.4, 1.4.3.9
   H2O + O2 + L-Normetanephrine => H2O2 + NH3 + 3-Methoxy-4-hydroxyphenylglycolaldehyde  (cytosol)
   Genes: contig_54_19085_18015
   KEGG R04893; MetaNetX MNXR109198

13. L-Metanephrine:oxygen oxidoreductase (deaminating) (flavin-containing) (rxn03346_c0), EC 1.4.3.4, 1.4.3.9
   H2O + O2 + L-Metanephrine => H2O2 + Methanamine + 3-Methoxy-4-hydroxyphenylglycolaldehyde  (cytosol)
   Genes: contig_54_19085_18015
   KEGG R04894; MetaNetX MNXR109199

14. 3-Hydroxykynurenamine:oxygen oxidoreductase(deaminating)(flavin-containing) (rxn03358_c0), EC 1.4.3.4, 1.4.3.9
   O2 + 3-Hydroxykynurenamine => H2O2 + NH3 + Quinoline-4,8-diol  (cytosol)
   Genes: contig_54_19085_18015
   KEGG R04907; MetaNetX MNXR94907

15. 5-Hydroxykynurenamine:oxygen oxidoreductase(deaminating)(flavin-containing) (rxn03359_c0), EC 1.4.3.4, 1.4.3.9
   O2 + 5-Hydroxykynurenamine => H2O2 + NH3 + Quinoline-4,6-diol  (cytosol)
   Genes: contig_54_19085_18015

16. didemethylcitalopram:oxygen oxidoreductase(deaminating)(flavin-containing) (rxn11875_c0), EC 1.4.3.4, 1.4.3.9
   H2O + O2 + Didemethylcitalopram => H2O2 + NH3 + Citalopram aldehyde  (cytosol)
   Genes: contig_54_19085_18015
   KEGG R08348; MetaNetX MNXR97217

17. Citalopram:oxygen oxidoreductase(deaminating)(flavin-containing) (rxn12038_c0), EC 1.4.3.4, 1.4.3.9
   H2O + O2 + Citalopram => H2O2 + Citalopram aldehyde + (CH3)2NH  (cytosol)
   Genes: contig_54_19085_18015
   KEGG R08346; MetaNetX MNXR111897

18. Demethylcitalopram:oxygen oxidoreductase(deaminating)(flavin-containing) (rxn12039_c0), EC 1.4.3.4, 1.4.3.9
   H2O + O2 + Demethylcitalopram => H2O2 + Methanamine + Citalopram aldehyde  (cytosol)
   Genes: contig_54_19085_18015
   KEGG R08347; MetaNetX MNXR111898